Butirosin and neomycin biosynthesis in Geobacillus thermoleovorans CCB_US3_UF5
Subsystem of Path2Models BMID000000140560, a genome-scale metabolic model of Geobacillus thermoleovorans CCB_US3_UF5. It holds 3 reactions and 7 genes.
The model assigns no subsystems; reactions are grouped by the KEGG pathway of their KEGG reaction, so a group may be only a fragment of its pathway. Arrows are two-way because the pipeline did not curate directions.

1. ATP:D-glucose 6-phosphotransferase, EC 2.7.1.1, 2.7.1.2
   H(+) + beta-D-glucose 6-phosphate(2-) + ADP <-> ATP + D-glucopyranose  (intracellular)
   Genes: GTCCBUS3UF5_27560
   KEGG R00299

2. FMNH2:NADP+ oxidoreductase, EC 1.5.1.-, 1.5.1.29, 1.5.1.38, 1.5.1.39
   2 H(+) + flavin mononucleotide + NADPH <-> FMNH2 + NADP(+)  (intracellular)
   Genes: GTCCBUS3UF5_30160 or GTCCBUS3UF5_35920 or MetaCyc_GJY8_1966_MONOMER or MetaCyc_GJY8_3080_MONOMER or MetaCyc_GJY8_3461_MONOMER or MetaCyc_GJY8_3673_MONOMER
   KEGG R05706

3. FMNH2:NAD+ oxidoreductase, EC 1.5.1.-, 1.5.1.29, 1.5.1.39, 1.5.1.41, 1.5.1.42
   2 H(+) + NADH(2-) + flavin mononucleotide <-> FMNH2 + NAD(+)  (intracellular)
   Genes: GTCCBUS3UF5_30160 or GTCCBUS3UF5_35920
   KEGG R05705